Pathway: Metabolic pathways - Thermobacillus composti (part 2 of 6)
KEGG pathway tco01100
Organism: Thermobacillus composti (Prokaryotes > Bacteria > Bacilli > Thermobacillus)
Projected from a reference pathway through KEGG orthologs, so not all of it need apply to this organism.

Methionine biosynthesis, aspartate => homoserine => methionine (module M00017, complete in this genome):
7. O-Phospho-L-homoserine <=> L-Cystathionine. Reaction R13363. No gene is listed for this step.
8. L-Cystathionine <=> L-Homocysteine. L-Cystathionine + H2O <=> L-Homocysteine + Ammonia + Pyruvate (R01286, EC 4.4.1.13). Catalysed by cysteine-S-conjugate beta-lyase: Theco_2711.
9. L-Homocysteine <=> L-Methionine. 5-Methyltetrahydrofolate + L-Homocysteine <=> Tetrahydrofolate + L-Methionine (R00946, EC 2.1.1.13). Catalysed by 5-methyltetrahydrofolate--homocysteine methyltransferase: Theco_1742; methionine synthase / methylenetetrahydrofolate reductase (NADH): Theco_2191. Alternatively: 5-Methyltetrahydropteroyltri-L-glutamate + L-Homocysteine <=> Tetrahydropteroyltri-L-glutamate + L-Methionine (R04405, EC 2.1.1.14). Catalysed by 5-methyltetrahydropteroyltriglutamate--homocysteine methyltransferase: Theco_1049, Theco_2464.

Heme biosynthesis, plants and bacteria, glutamate => heme (module M00121, complete in this genome):
1. L-Glutamate <=> L-Glutamyl-tRNA(Glu). tRNA(Glu) + L-Glutamate + ATP <=> L-Glutamyl-tRNA(Glu) + Diphosphate + AMP (R05578, EC 6.1.1.17, 6.1.1.24). Catalysed by glutamyl-tRNA synthetase: Theco_1596; nondiscriminating glutamyl-tRNA synthetase: Theco_0248.
2. L-Glutamyl-tRNA(Glu) <=> (S)-4-Amino-5-oxopentanoate. L-Glutamyl-tRNA(Glu) + NADPH + H+ <=> (S)-4-Amino-5-oxopentanoate + tRNA(Glu) + NADP+ (R04109, EC 1.2.1.70). Catalysed by glutamyl-tRNA reductase: Theco_2575.
3. (S)-4-Amino-5-oxopentanoate <=> 5-Aminolevulinate. 5-Aminolevulinate <=> (S)-4-Amino-5-oxopentanoate (R02272, EC 5.4.3.8). Catalysed by glutamate-1-semialdehyde 2,1-aminomutase: Theco_2568, Theco_3153.
4. 5-Aminolevulinate <=> Porphobilinogen. 2 5-Aminolevulinate <=> Porphobilinogen + 2 H2O (R00036, EC 4.2.1.24). Catalysed by porphobilinogen synthase: Theco_2570.
5. Porphobilinogen <=> Hydroxymethylbilane. 4 Porphobilinogen + H2O <=> Hydroxymethylbilane + 4 Ammonia (R00084, EC 2.5.1.61). Catalysed by hydroxymethylbilane synthase: Theco_2572.
6. Hydroxymethylbilane <=> Uroporphyrinogen III. Hydroxymethylbilane <=> Uroporphyrinogen III + H2O (R03165, EC 4.2.1.75). Catalysed by uroporphyrinogen-III synthase: Theco_2964; uroporphyrinogen III methyltransferase / synthase: Theco_2571.
7. Uroporphyrinogen III <=> Coproporphyrinogen III. Uroporphyrinogen III <=> Coproporphyrinogen III + 4 CO2 (R03197, EC 4.1.1.37). Catalysed by uroporphyrinogen decarboxylase: Theco_1402.
8. Coproporphyrinogen III <=> Protoporphyrinogen IX. Coproporphyrinogen III + 2 S-Adenosyl-L-methionine <=> Protoporphyrinogen IX + 2 CO2 + 2 L-Methionine + 2 5'-Deoxyadenosine (R06895, EC 1.3.98.3). Catalysed by oxygen-independent coproporphyrinogen III oxidase: Theco_2502.
9. Protoporphyrinogen IX <=> Protoporphyrin. Protoporphyrinogen IX + 3 Oxygen <=> Protoporphyrin + 3 Hydrogen peroxide (R03222, EC 1.3.3.4). Catalysed by protoporphyrinogen/coproporphyrinogen III oxidase: Theco_1404.
10. Protoporphyrin <=> Heme. Protoporphyrin + Fe2+ <=> Heme + 2 H+ (R00310, EC 4.98.1.1). Catalysed by protoporphyrin/coproporphyrin ferrochelatase: Theco_1403.

Riboflavin biosynthesis, plants and bacteria, GTP => riboflavin/FMN/FAD (module M00125, complete in this genome):
1. GTP <=> 2,5-Diamino-6-(5-phospho-D-ribosylamino)pyrimidin-4(3H)-one. GTP + 4 H2O <=> Formate + 2,5-Diamino-6-(5-phospho-D-ribosylamino)pyrimidin-4(3H)-one + 2 Orthophosphate (R00425, EC 3.5.4.25). Catalysed by 3,4-dihydroxy 2-butanone 4-phosphate synthase / GTP cyclohydrolase II: Theco_1902.
2. 2,5-Diamino-6-(5-phospho-D-ribosylamino)pyrimidin-4(3H)-one <=> 5-Amino-6-(5'-phosphoribosylamino)uracil. 2,5-Diamino-6-(5-phospho-D-ribosylamino)pyrimidin-4(3H)-one + H2O <=> 5-Amino-6-(5'-phosphoribosylamino)uracil + Ammonia (R03459, EC 3.5.4.26). Catalysed by diaminohydroxyphosphoribosylaminopyrimidine deaminase / 5-amino-6-(5-phosphoribosylamino)uracil reductase: Theco_1904.
3. 5-Amino-6-(5'-phosphoribosylamino)uracil <=> 5-Amino-6-(5'-phospho-D-ribitylamino)uracil. 5-Amino-6-(5'-phospho-D-ribitylamino)uracil + NADP+ <=> 5-Amino-6-(5'-phosphoribosylamino)uracil + NADPH + H+ (R03458, EC 1.1.1.193). Catalysed by diaminohydroxyphosphoribosylaminopyrimidine deaminase / 5-amino-6-(5-phosphoribosylamino)uracil reductase: Theco_1904.
4. 5-Amino-6-(5'-phospho-D-ribitylamino)uracil <=> 5-Amino-6-(1-D-ribitylamino)uracil. 5-Amino-6-(5'-phospho-D-ribitylamino)uracil + H2O <=> 5-Amino-6-(1-D-ribitylamino)uracil + Orthophosphate (R07280, EC 3.1.3.104). Catalysed by 5-amino-6-(5-phospho-D-ribitylamino)uracil phosphatase: Theco_0859.
5. New starting compound: D-Ribulose 5-phosphate <=> L-3,4-Dihydroxybutan-2-one 4-phosphate. D-Ribulose 5-phosphate <=> L-3,4-Dihydroxybutan-2-one 4-phosphate + Formate (R07281, EC 4.1.99.12). Catalysed by 3,4-dihydroxy 2-butanone 4-phosphate synthase / GTP cyclohydrolase II: Theco_1902.
6. 5-Amino-6-(1-D-ribitylamino)uracil + L-3,4-Dihydroxybutan-2-one 4-phosphate <=> 6,7-Dimethyl-8-(D-ribityl)lumazine. 5-Amino-6-(1-D-ribitylamino)uracil + L-3,4-Dihydroxybutan-2-one 4-phosphate <=> 6,7-Dimethyl-8-(D-ribityl)lumazine + 2 H2O + Orthophosphate (R04457, EC 2.5.1.78). Catalysed by 6,7-dimethyl-8-ribityllumazine synthase: Theco_1901.
7. 6,7-Dimethyl-8-(D-ribityl)lumazine <=> Riboflavin. 2 6,7-Dimethyl-8-(D-ribityl)lumazine <=> Riboflavin + 5-Amino-6-(1-D-ribitylamino)uracil (R00066, EC 2.5.1.9). Catalysed by riboflavin synthase: Theco_1903.
8. Riboflavin <=> FMN. ATP + Riboflavin <=> ADP + FMN (R00549, EC 2.7.1.26). Catalysed by riboflavin kinase / FMN adenylyltransferase: Theco_2053.
9. FMN <=> FAD. ATP + FMN <=> Diphosphate + FAD (R00161, EC 2.7.7.2). Catalysed by riboflavin kinase / FMN adenylyltransferase: Theco_2053.

Heme biosynthesis, bacteria, glutamyl-tRNA => coproporphyrin III => heme (module M00926, complete in this genome):
1. L-Glutamyl-tRNA(Glu) <=> (S)-4-Amino-5-oxopentanoate. Reaction R04109 (Theco_2575), as in step 2 of module M00121.
2. (S)-4-Amino-5-oxopentanoate <=> 5-Aminolevulinate. Reaction R02272 (Theco_2568, Theco_3153), as in step 3 of module M00121.
3. 5-Aminolevulinate <=> Porphobilinogen. Reaction R00036 (Theco_2570), as in step 4 of module M00121.
4. Porphobilinogen <=> Hydroxymethylbilane. Reaction R00084 (Theco_2572), as in step 5 of module M00121.
5. Hydroxymethylbilane <=> Uroporphyrinogen III. Reaction R03165 (Theco_2964, Theco_2571), as in step 6 of module M00121.
6. Uroporphyrinogen III <=> Coproporphyrinogen III. Reaction R03197 (Theco_1402), as in step 7 of module M00121.
7. Coproporphyrinogen III <=> Coproporphyrin III. Coproporphyrinogen III + 3 Oxygen <=> Coproporphyrin III + 3 Hydrogen peroxide (R04178, EC 1.3.3.15). Catalysed by protoporphyrinogen/coproporphyrinogen III oxidase: Theco_1404.
8. Coproporphyrin III <=> Fe-coproporphyrin III. Fe-coproporphyrin III + 2 H+ <=> Coproporphyrin III + Fe2+ (R11329, EC 4.99.1.9). Catalysed by protoporphyrin/coproporphyrin ferrochelatase: Theco_1403.
9. Fe-coproporphyrin III <=> Heme. Fe-coproporphyrin III + 2 Hydrogen peroxide <=> Heme + 2 CO2 + 4 H2O (R11522, EC 1.3.98.5). Catalysed by hydrogen peroxide-dependent heme synthase: Theco_2742.

Lysine biosynthesis, DAP aminotransferase pathway, aspartate => lysine (module M00527, complete in this genome):
1. L-Aspartate <=> 4-Phospho-L-aspartate. Reaction R00480 (Theco_1990, Theco_2044), as in step 1 of module M00017.
2. 4-Phospho-L-aspartate <=> L-Aspartate 4-semialdehyde. Reaction R02291 (Theco_0105, Theco_2045), as in step 2 of module M00017.
3. L-Aspartate 4-semialdehyde <=> (2S,4S)-4-Hydroxy-2,3,4,5-tetrahydrodipicolinate. L-Aspartate 4-semialdehyde + Pyruvate <=> (2S,4S)-4-Hydroxy-2,3,4,5-tetrahydrodipicolinate + H2O (R10147, EC 4.3.3.7). Catalysed by 4-hydroxy-tetrahydrodipicolinate synthase: Theco_2043.
4. (2S,4S)-4-Hydroxy-2,3,4,5-tetrahydrodipicolinate <=> 2,3,4,5-Tetrahydrodipicolinate. 2,3,4,5-Tetrahydrodipicolinate + NAD+ + H2O <=> (2S,4S)-4-Hydroxy-2,3,4,5-tetrahydrodipicolinate + NADH + H+ (R04198, EC 1.17.1.8). Catalysed by 4-hydroxy-tetrahydrodipicolinate reductase: Theco_1823. Alternatively: 2,3,4,5-Tetrahydrodipicolinate + NADP+ + H2O <=> (2S,4S)-4-Hydroxy-2,3,4,5-tetrahydrodipicolinate + NADPH + H+ (R04199, EC 1.17.1.8). Catalysed by 4-hydroxy-tetrahydrodipicolinate reductase: Theco_1823.
5. 2,3,4,5-Tetrahydrodipicolinate <=> LL-2,6-Diaminoheptanedioate. LL-2,6-Diaminoheptanedioate + 2-Oxoglutarate <=> 2,3,4,5-Tetrahydrodipicolinate + L-Glutamate + H2O (R07613, EC 2.6.1.83). Catalysed by LL-diaminopimelate aminotransferase: Theco_2294.
6. LL-2,6-Diaminoheptanedioate <=> meso-2,6-Diaminoheptanedioate (R02735, EC 5.1.1.7). Catalysed by diaminopimelate epimerase: Theco_2192.
7. meso-2,6-Diaminoheptanedioate <=> L-Lysine. meso-2,6-Diaminoheptanedioate <=> L-Lysine + CO2 (R00451, EC 4.1.1.20). Catalysed by diaminopimelate decarboxylase: Theco_1908.

Deoxyribonucleotide biosynthesis, ADP/GDP/CDP/UDP => dATP/dGTP/dCTP/dUTP (module M00053, complete in this genome):
1. ADP <=> dADP. dADP + Thioredoxin disulfide + H2O <=> Thioredoxin + ADP (R02017, EC 1.17.4.1). Catalysed by ribonucleoside-diphosphate reductase alpha chain: Theco_1479, Theco_2461; ribonucleoside-diphosphate reductase beta chain: Theco_2460.
2. dADP <=> dATP. ATP + dADP <=> ADP + dATP (R01137, EC 2.7.4.6). Catalysed by nucleoside-diphosphate kinase: Theco_0586, Theco_1851, Theco_3204.
3. New starting compound: GDP <=> dGDP. dGDP + Thioredoxin disulfide + H2O <=> GDP + Thioredoxin (R02019, EC 1.17.4.1). Catalysed by ribonucleoside-diphosphate reductase alpha chain: Theco_1479, Theco_2461; ribonucleoside-diphosphate reductase beta chain: Theco_2460.
4. dGDP <=> dGTP. ATP + dGDP <=> ADP + dGTP (R01857, EC 2.7.4.6). Catalysed by nucleoside-diphosphate kinase: Theco_0586, Theco_1851, Theco_3204.
5. New starting compound: CDP <=> dCDP. dCDP + Thioredoxin disulfide + H2O <=> Thioredoxin + CDP (R02024, EC 1.17.4.1). Catalysed by ribonucleoside-diphosphate reductase alpha chain: Theco_1479, Theco_2461; ribonucleoside-diphosphate reductase beta chain: Theco_2460.
6. dCDP <=> dCTP. ATP + dCDP <=> ADP + dCTP (R02326, EC 2.7.4.6). Catalysed by nucleoside-diphosphate kinase: Theco_0586, Theco_1851, Theco_3204.
7. New starting compound: UDP <=> dUDP. dUDP + Thioredoxin disulfide + H2O <=> Thioredoxin + UDP (R02018, EC 1.17.4.1). Catalysed by ribonucleoside-diphosphate reductase alpha chain: Theco_1479, Theco_2461; ribonucleoside-diphosphate reductase beta chain: Theco_2460.
8. dUDP <=> dUTP. ATP + dUDP <=> ADP + dUTP (R02331, EC 2.7.4.6). Catalysed by nucleoside-diphosphate kinase: Theco_0586, Theco_1851, Theco_3204.

Shikimate pathway, phosphoenolpyruvate + erythrose-4P => chorismate (module M00022, complete in this genome):
1. Phosphoenolpyruvate + D-Erythrose 4-phosphate <=> 2-Dehydro-3-deoxy-D-arabino-heptonate 7-phosphate. Phosphoenolpyruvate + D-Erythrose 4-phosphate + H2O <=> 2-Dehydro-3-deoxy-D-arabino-heptonate 7-phosphate + Orthophosphate (R01826, EC 2.5.1.54). Catalysed by 3-deoxy-7-phosphoheptulonate synthase: Theco_2696.
2. 2-Dehydro-3-deoxy-D-arabino-heptonate 7-phosphate <=> 3-Dehydroquinate. 2-Dehydro-3-deoxy-D-arabino-heptonate 7-phosphate <=> 3-Dehydroquinate + Orthophosphate (R03083, EC 4.2.3.4). Catalysed by 3-dehydroquinate synthase: Theco_1847.
3. 3-Dehydroquinate <=> 3-Dehydroshikimate. 3-Dehydroquinate <=> 3-Dehydroshikimate + H2O (R03084, EC 4.2.1.10). Catalysed by 3-dehydroquinate dehydratase II: Theco_1993.
4. 3-Dehydroshikimate <=> Shikimate. Shikimate + NADP+ <=> 3-Dehydroshikimate + NADPH + H+ (R02413, EC 1.1.1.25). Catalysed by shikimate dehydrogenase: Theco_2429.
5. Shikimate <=> Shikimate 3-phosphate. ATP + Shikimate <=> ADP + Shikimate 3-phosphate (R02412, EC 2.7.1.71). Catalysed by shikimate kinase: Theco_2231.
6. Shikimate 3-phosphate <=> 5-O-(1-Carboxyvinyl)-3-phosphoshikimate. Phosphoenolpyruvate + Shikimate 3-phosphate <=> Orthophosphate + 5-O-(1-Carboxyvinyl)-3-phosphoshikimate (R03460, EC 2.5.1.19). Catalysed by 3-phosphoshikimate 1-carboxyvinyltransferase: Theco_2228.
7. 5-O-(1-Carboxyvinyl)-3-phosphoshikimate <=> Chorismate. 5-O-(1-Carboxyvinyl)-3-phosphoshikimate <=> Chorismate + Orthophosphate (R01714, EC 4.2.3.5). Catalysed by chorismate synthase: Theco_1848.

UDP-MurNAc biosynthesis, Fru-6P => UDP-MurNAc (module M00995, complete in this genome):
1. D-Fructose 6-phosphate <=> D-Glucosamine 6-phosphate. L-Glutamine + D-Fructose 6-phosphate <=> L-Glutamate + D-Glucosamine 6-phosphate (R00768, EC 2.6.1.16). Catalysed by glutamine---fructose-6-phosphate transaminase (isomerizing): Theco_0345.
2. D-Glucosamine 6-phosphate <=> alpha-D-Glucosamine 1-phosphate. alpha-D-Glucosamine 1-phosphate <=> D-Glucosamine 6-phosphate (R02060, EC 5.4.2.10). Catalysed by phosphoglucosamine mutase: Theco_0344.
3. alpha-D-Glucosamine 1-phosphate <=> N-Acetyl-alpha-D-glucosamine 1-phosphate. Acetyl-CoA + alpha-D-Glucosamine 1-phosphate <=> CoA + N-Acetyl-alpha-D-glucosamine 1-phosphate (R05332, EC 2.3.1.157). Catalysed by bifunctional UDP-N-acetylglucosamine pyrophosphorylase / glucosamine-1-phosphate N-acetyltransferase: Theco_3721.
4. N-Acetyl-alpha-D-glucosamine 1-phosphate <=> UDP-N-acetyl-alpha-D-glucosamine. UTP + N-Acetyl-alpha-D-glucosamine 1-phosphate <=> Diphosphate + UDP-N-acetyl-alpha-D-glucosamine (R00416, EC 2.7.7.23). Catalysed by bifunctional UDP-N-acetylglucosamine pyrophosphorylase / glucosamine-1-phosphate N-acetyltransferase: Theco_3721.
5. UDP-N-acetyl-alpha-D-glucosamine <=> UDP-N-acetyl-3-(1-carboxyvinyl)-D-glucosamine. Phosphoenolpyruvate + UDP-N-acetyl-alpha-D-glucosamine <=> UDP-N-acetyl-3-(1-carboxyvinyl)-D-glucosamine + Orthophosphate (R00660, EC 2.5.1.7). Catalysed by UDP-N-acetylglucosamine 1-carboxyvinyltransferase: Theco_2315, Theco_3539, Theco_3843.
6. UDP-N-acetyl-3-(1-carboxyvinyl)-D-glucosamine <=> UDP-N-acetylmuramate. UDP-N-acetylmuramate + NAD+ <=> UDP-N-acetyl-3-(1-carboxyvinyl)-D-glucosamine + NADH + H+ (R03191, EC 1.3.1.98). Catalysed by UDP-N-acetylmuramate dehydrogenase: Theco_2316. Alternatively: UDP-N-acetylmuramate + NADP+ <=> UDP-N-acetyl-3-(1-carboxyvinyl)-D-glucosamine + NADPH + H+ (R03192, EC 1.3.1.98). Catalysed by UDP-N-acetylmuramate dehydrogenase: Theco_2316.

Pyrimidine deoxyribonucleotide biosynthesis, UDP => dTTP (module M00938, complete in this genome):
1. UDP <=> dUDP. Reaction R02018 (Theco_1479, Theco_2461, Theco_2460), as in step 7 of module M00053.
2. dUDP <=> dUTP. Reaction R02331 (Theco_0586, Theco_1851, Theco_3204), as in step 8 of module M00053.
3. dUTP <=> dUMP. dUTP + H2O <=> dUMP + Diphosphate (R02100, EC 3.6.1.23). Catalysed by dUTP diphosphatase: Theco_2048.
4. dUMP <=> dTMP. dUMP + 5,10-Methylenetetrahydrofolate <=> Dihydrofolate + dTMP (R02101, EC 2.1.1.45). Catalysed by thymidylate synthase: Theco_1714, Theco_3465.
5. dTMP <=> dTDP. ATP + dTMP <=> ADP + dTDP (R02094, EC 2.7.4.9). Catalysed by dTMP kinase: Theco_3743.
6. dTDP <=> dTTP. ATP + dTDP <=> ADP + dTTP (R02093, EC 2.7.4.6). Catalysed by nucleoside-diphosphate kinase: Theco_0586, Theco_1851, Theco_3204.

Ornithine biosynthesis, glutamate => ornithine (module M00028, complete in this genome):
1. L-Glutamate <=> N-Acetyl-L-glutamate. Acetyl-CoA + L-Glutamate <=> CoA + N-Acetyl-L-glutamate (R00259, EC 2.3.1.1). Catalysed by amino-acid N-acetyltransferase: Theco_2406; glutamate N-acetyltransferase / amino-acid N-acetyltransferase: Theco_0181; N-acetylglutamate synthase: Theco_0907.
2. N-Acetyl-L-glutamate <=> N-Acetyl-L-glutamate 5-phosphate. ATP + N-Acetyl-L-glutamate <=> ADP + N-Acetyl-L-glutamate 5-phosphate (R02649, EC 2.7.2.8). Catalysed by acetylglutamate kinase: Theco_0182.
3. N-Acetyl-L-glutamate 5-phosphate <=> N-Acetyl-L-glutamate 5-semialdehyde. N-Acetyl-L-glutamate 5-semialdehyde + Orthophosphate + NADP+ <=> N-Acetyl-L-glutamate 5-phosphate + NADPH + H+ (R03443, EC 1.2.1.38). Catalysed by N-acetyl-gamma-glutamyl-phosphate reductase: Theco_0180.
4. N-Acetyl-L-glutamate 5-semialdehyde <=> N-Acetylornithine. N-Acetylornithine + 2-Oxoglutarate <=> N-Acetyl-L-glutamate 5-semialdehyde + L-Glutamate (R02283, EC 2.6.1.11). Catalysed by acetylornithine/N-succinyldiaminopimelate aminotransferase: Theco_0183.
5. N-Acetylornithine <=> L-Ornithine. N-Acetylornithine + L-Glutamate <=> L-Ornithine + N-Acetyl-L-glutamate (R02282, EC 2.3.1.35). Catalysed by glutamate N-acetyltransferase / amino-acid N-acetyltransferase: Theco_0181.

Guanine ribonucleotide biosynthesis, IMP => GDP,GTP (module M00050, complete in this genome):
1. IMP <=> Xanthosine 5'-phosphate. IMP + NAD+ + H2O <=> Xanthosine 5'-phosphate + NADH + H+ (R01130, EC 1.1.1.205). Catalysed by IMP dehydrogenase: Theco_3655.
2. Xanthosine 5'-phosphate <=> GMP. ATP + Xanthosine 5'-phosphate + Ammonia <=> AMP + Diphosphate + GMP (R01230, EC 6.3.5.2). Catalysed by GMP synthase (glutamine-hydrolysing): Theco_3145. Alternatively: ATP + Xanthosine 5'-phosphate + L-Glutamine + H2O <=> AMP + Diphosphate + GMP + L-Glutamate (R01231, EC 6.3.5.2). Catalysed by GMP synthase (glutamine-hydrolysing): Theco_3145.
3. GMP <=> GDP. ATP + GMP <=> ADP + GDP (R00332, EC 2.7.4.8). Catalysed by guanylate kinase: Theco_2189, Theco_3249.
4. GDP <=> GTP. ATP + GDP <=> ADP + GTP (R00330, EC 2.7.4.6). Catalysed by nucleoside-diphosphate kinase: Theco_0586, Theco_1851, Theco_3204.

Pyrimidine ribonucleotide biosynthesis, UMP => UDP/UTP,CDP/CTP (module M00052, complete in this genome):
1. UMP <=> UDP. ATP + UMP <=> ADP + UDP (R00158, EC 2.7.4.22). Catalysed by uridylate kinase: Theco_2069.
2. UDP <=> UTP. ATP + UDP <=> ADP + UTP (R00156, EC 2.7.4.6). Catalysed by nucleoside-diphosphate kinase: Theco_0586, Theco_1851, Theco_3204.
3. UTP <=> CTP. ATP + UTP + Ammonia <=> ADP + Orthophosphate + CTP (R00571, EC 6.3.4.2). Catalysed by CTP synthase: Theco_3542. Alternatively: ATP + UTP + L-Glutamine + H2O <=> ADP + Orthophosphate + CTP + L-Glutamate (R00573, EC 6.3.4.2). Catalysed by CTP synthase: Theco_3542.
4. CTP <=> CDP. ATP + CDP <=> ADP + CTP (R00570, EC 2.7.4.6). Catalysed by nucleoside-diphosphate kinase: Theco_0586, Theco_1851, Theco_3204.

Pantothenate biosynthesis, valine/L-aspartate => pantothenate (module M00119, complete in this genome):
1. L-Valine <=> 3-Methyl-2-oxobutanoic acid. Reaction R01214 (Theco_1675, Theco_2528), as in step 5 of module M00019.
2. 3-Methyl-2-oxobutanoic acid <=> 2-Dehydropantoate. 5,10-Methylenetetrahydrofolate + 3-Methyl-2-oxobutanoic acid + H2O <=> Tetrahydrofolate + 2-Dehydropantoate (R01226, EC 2.1.2.11). Catalysed by 3-methyl-2-oxobutanoate hydroxymethyltransferase: Theco_1817.
3. 2-Dehydropantoate <=> (R)-Pantoate. (R)-Pantoate + NADP+ <=> 2-Dehydropantoate + NADPH + H+ (R02472, EC 1.1.1.169). Catalysed by 2-dehydropantoate 2-reductase: Theco_2331.
4. New starting compound: L-Aspartate <=> beta-Alanine. L-Aspartate <=> beta-Alanine + CO2 (R00489, EC 4.1.1.11). Catalysed by aspartate 1-decarboxylase: Theco_1815.
5. (R)-Pantoate + beta-Alanine <=> Pantothenate. ATP + (R)-Pantoate + beta-Alanine <=> AMP + Diphosphate + Pantothenate (R02473, EC 6.3.2.1). Catalysed by pantoate--beta-alanine ligase: Theco_1816.

Coenzyme A biosynthesis, pantothenate => CoA (module M00120, complete in this genome):
1. Pantothenate <=> D-4'-Phosphopantothenate. ATP + Pantothenate <=> ADP + D-4'-Phosphopantothenate (R03018, EC 2.7.1.33). Catalysed by type III pantothenate kinase: Theco_3678; type II pantothenate kinase: Theco_1606.
2. D-4'-Phosphopantothenate <=> (R)-4'-Phosphopantothenoyl-L-cysteine. CTP + D-4'-Phosphopantothenate + L-Cysteine <=> CMP + Diphosphate + (R)-4'-Phosphopantothenoyl-L-cysteine (R04231, EC 6.3.2.5). Catalysed by phosphopantothenoylcysteine decarboxylase / phosphopantothenate---cysteine ligase: Theco_2187.
3. (R)-4'-Phosphopantothenoyl-L-cysteine <=> Pantetheine 4'-phosphate. (R)-4'-Phosphopantothenoyl-L-cysteine <=> Pantetheine 4'-phosphate + CO2 (R03269, EC 4.1.1.36). Catalysed by phosphopantothenoylcysteine decarboxylase / phosphopantothenate---cysteine ligase: Theco_2187.
4. Pantetheine 4'-phosphate <=> Dephospho-CoA. ATP + Pantetheine 4'-phosphate <=> Diphosphate + Dephospho-CoA (R03035, EC 2.7.7.3). Catalysed by pantetheine-phosphate adenylyltransferase: Theco_2147.
5. Dephospho-CoA <=> CoA. ATP + Dephospho-CoA <=> ADP + CoA (R00130, EC 2.7.1.24). Catalysed by dephospho-CoA kinase: Theco_1334.

Galacturonate degradation, bacteria, galacturonate => pyruvate + glyceraldehyde-3P (module M00631, complete in this genome):
1. D-Galacturonate <=> D-Tagaturonate (R01983, EC 5.3.1.12). Catalysed by glucuronate isomerase: Theco_1251.
2. D-Tagaturonate <=> D-Altronate. D-Altronate + NAD+ <=> D-Tagaturonate + NADH + H+ (R02555, EC 1.1.1.58). Catalysed by tagaturonate reductase: Theco_0631.
3. D-Altronate <=> 2-Dehydro-3-deoxy-D-gluconate. D-Altronate <=> 2-Dehydro-3-deoxy-D-gluconate + H2O (R01540, EC 4.2.1.7). Catalysed by altronate hydrolase: Theco_0632.
4. 2-Dehydro-3-deoxy-D-gluconate <=> 2-Dehydro-3-deoxy-6-phospho-D-gluconate. ATP + 2-Dehydro-3-deoxy-D-gluconate <=> ADP + 2-Dehydro-3-deoxy-6-phospho-D-gluconate (R01541, EC 2.7.1.45). Catalysed by 2-dehydro-3-deoxygluconokinase: Theco_2610.
5. 2-Dehydro-3-deoxy-6-phospho-D-gluconate <=> Pyruvate + D-Glyceraldehyde 3-phosphate. 2-Dehydro-3-deoxy-6-phospho-D-gluconate <=> D-Glyceraldehyde 3-phosphate + Pyruvate (R05605, EC 4.1.2.14). Catalysed by 2-dehydro-3-deoxyphosphogluconate aldolase / (4S)-4-hydroxy-2-oxoglutarate aldolase: Theco_0515, Theco_3243.

Adenine ribonucleotide biosynthesis, IMP => ADP,ATP (module M00049, complete in this genome):
1. IMP <=> N6-(1,2-Dicarboxyethyl)-AMP. GTP + IMP + L-Aspartate <=> GDP + Orthophosphate + N6-(1,2-Dicarboxyethyl)-AMP (R01135, EC 6.3.4.4). Catalysed by adenylosuccinate synthase: Theco_3793.
2. N6-(1,2-Dicarboxyethyl)-AMP <=> AMP. N6-(1,2-Dicarboxyethyl)-AMP <=> Fumarate + AMP (R01083, EC 4.3.2.2). Catalysed by adenylosuccinate lyase: Theco_3100.
3. AMP <=> ADP. ATP + AMP <=> 2 ADP (R00127, EC 2.7.4.3). Catalysed by adenylate kinase: Theco_0302.
4. ADP <=> ATP. ATP + NDP <=> ADP + Nucleoside triphosphate (R00331, EC 2.7.4.6). Catalysed by nucleoside-diphosphate kinase: Theco_0586, Theco_1851, Theco_3204.

Polyamine biosynthesis, arginine => agmatine => putrescine => spermidine (module M00133, complete in this genome):
1. L-Arginine <=> Agmatine. L-Arginine <=> Agmatine + CO2 (R00566, EC 4.1.1.19). Catalysed by arginine decarboxylase: Theco_2237.
2. Agmatine <=> Putrescine. Agmatine + H2O <=> Putrescine + Urea (R01157, EC 3.5.3.11). Catalysed by agmatinase: Theco_3560.
3. New starting compound: S-Adenosyl-L-methionine <=> S-Adenosylmethioninamine. Reaction R00178 (Theco_2576), as in step 2 of module M00034.
4. S-Adenosylmethioninamine + Putrescine <=> Spermidine. Reaction R01920 (Theco_1036, Theco_2981, Theco_3561), as in step 3 of module M00034.

Galactose degradation, Leloir pathway, galactose => alpha-D-glucose-1P (module M00632, complete in this genome):
1. D-Galactose <=> alpha-D-Galactose (R10619, EC 5.1.3.3). Catalysed by aldose 1-epimerase: Theco_1315.
2. alpha-D-Galactose <=> alpha-D-Galactose 1-phosphate. ATP + alpha-D-Galactose <=> ADP + alpha-D-Galactose 1-phosphate (R01092, EC 2.7.1.6). Catalysed by galactokinase: Theco_0956.
3. alpha-D-Galactose 1-phosphate + UDP-glucose <=> UDP-alpha-D-galactose + D-Glucose 1-phosphate. UDP-glucose + alpha-D-Galactose 1-phosphate <=> D-Glucose 1-phosphate + UDP-alpha-D-galactose (R00955, EC 2.7.7.12). Catalysed by UDPglucose--hexose-1-phosphate uridylyltransferase: Theco_0958.
4. UDP-alpha-D-galactose <=> UDP-glucose. UDP-glucose <=> UDP-alpha-D-galactose (R00291, EC 5.1.3.2). Catalysed by UDP-glucose 4-epimerase: Theco_0170, Theco_0957, Theco_3166, Theco_3920.

Leucine biosynthesis, 2-oxoisovalerate => 2-oxoisocaproate (module M00432, complete in this genome):
1. 3-Methyl-2-oxobutanoic acid + Acetyl-CoA <=> alpha-Isopropylmalate. alpha-Isopropylmalate + CoA <=> Acetyl-CoA + 3-Methyl-2-oxobutanoic acid + H2O (R01213, EC 2.3.3.13). Catalysed by 2-isopropylmalate synthase: Theco_1018, Theco_1440, Theco_3006.
2. alpha-Isopropylmalate => (2R,3S)-3-Isopropylmalate. alpha-Isopropylmalate <=> 2-Isopropylmaleate + H2O (R03968, EC 4.2.1.33). Catalysed by 3-isopropylmalate/(R)-2-methylmalate dehydratase large subunit: Theco_1793; 3-isopropylmalate/(R)-2-methylmalate dehydratase small subunit: Theco_1792. Then: (2R,3S)-3-Isopropylmalate <=> 2-Isopropylmaleate + H2O (R04001, EC 4.2.1.33). Catalysed by 3-isopropylmalate/(R)-2-methylmalate dehydratase large subunit: Theco_1793; 3-isopropylmalate/(R)-2-methylmalate dehydratase small subunit: Theco_1792.
3. (2R,3S)-3-Isopropylmalate <=> 4-Methyl-2-oxopentanoate. (2R,3S)-3-Isopropylmalate + NAD+ <=> (2S)-2-Isopropyl-3-oxosuccinate + NADH + H+ (R04426, EC 1.1.1.85). Catalysed by 3-isopropylmalate dehydrogenase: Theco_1019. Then: 4-Methyl-2-oxopentanoate + CO2 <=> (2S)-2-Isopropyl-3-oxosuccinate (R01652). Non-enzymatic.

Fatty acid biosynthesis, initiation (module M00082, complete in this genome):
1. Acetyl-CoA <=> Malonyl-CoA. ATP + Acetyl-CoA + HCO3- <=> ADP + Orthophosphate + Malonyl-CoA (R00742, EC 6.4.1.2). Catalysed by acetyl-CoA carboxylase, biotin carboxylase subunit: Theco_1977; acetyl-CoA carboxylase carboxyl transferase subunit alpha: Theco_2617; acetyl-CoA carboxylase carboxyl transferase subunit beta: Theco_2618; acetyl-CoA carboxylase biotin carboxyl carrier protein: Theco_1978.
2. Malonyl-CoA <=> Malonyl-[acyl-carrier protein]. Malonyl-CoA + Acyl-carrier protein <=> CoA + Malonyl-[acyl-carrier protein] (R01626, EC 2.3.1.39). Catalysed by [acyl-carrier-protein] S-malonyltransferase: Theco_2138.
3. From the substrate of step 1: Acetyl-CoA <=> Acetyl-[acyl-carrier protein]. Reaction R01624. No gene is listed for this step.
4. Acetyl-[acyl-carrier protein] + Malonyl-[acyl-carrier protein] <=> Acetoacetyl-[acp]. Reaction R04355 (Theco_2135), as in step 1 of module M00083.
* Alternative to steps 3-4: Acetyl-CoA + Malonyl-[acyl-carrier protein] <=> Acetoacetyl-[acp]. Acetyl-CoA + Malonyl-[acyl-carrier protein] <=> Acetoacetyl-[acp] + CoA + CO2 (R10707, EC 2.3.1.180). Catalysed by 3-oxoacyl-[acyl-carrier-protein] synthase III: Theco_1166, Theco_2139.

dTDP-L-Rha biosynthesis, Glc-1P => dTDP-L-Rha (module M00793, complete in this genome):
1. D-Glucose 1-phosphate <=> dTDP-glucose. dTTP + D-Glucose 1-phosphate <=> Diphosphate + dTDP-glucose (R02328, EC 2.7.7.24). Catalysed by glucose-1-phosphate thymidylyltransferase: Theco_1149, Theco_3905.
2. dTDP-glucose <=> dTDP-4-oxo-6-deoxy-D-glucose. dTDP-glucose <=> dTDP-4-oxo-6-deoxy-D-glucose + H2O (R06513, EC 4.2.1.46). Catalysed by dTDP-glucose 4,6-dehydratase: Theco_3903.
3. dTDP-4-oxo-6-deoxy-D-glucose <=> dTDP-4-dehydro-beta-L-rhamnose (R06514, EC 5.1.3.13). Catalysed by dTDP-4-dehydrorhamnose 3,5-epimerase: Theco_3904.
4. dTDP-4-dehydro-beta-L-rhamnose <=> dTDP-L-rhamnose. dTDP-L-rhamnose + NADP+ <=> dTDP-4-dehydro-beta-L-rhamnose + NADPH + H+ (R02777, EC 1.1.1.133). Catalysed by dTDP-4-dehydrorhamnose reductase: Theco_1161, Theco_3902.

Serine biosynthesis, glycerate-3P => serine (module M00020, complete in this genome):
1. 3-Phospho-D-glycerate <=> 3-Phosphonooxypyruvate. 3-Phospho-D-glycerate + NAD+ <=> 3-Phosphonooxypyruvate + NADH + H+ (R01513, EC 1.1.1.95). Catalysed by D-3-phosphoglycerate dehydrogenase / 2-oxoglutarate reductase: Theco_1887.
2. 3-Phosphonooxypyruvate <=> O-Phospho-L-serine. O-Phospho-L-serine + 2-Oxoglutarate <=> 3-Phosphonooxypyruvate + L-Glutamate (R04173, EC 2.6.1.52). Catalysed by phosphoserine aminotransferase: Theco_2690.
3. O-Phospho-L-serine <=> L-Serine. O-Phospho-L-serine + H2O <=> L-Serine + Orthophosphate (R00582, EC 3.1.3.3). Catalysed by phosphoserine phosphatase: Theco_1744.

Proline biosynthesis, glutamate => proline (module M00015, complete in this genome):
1. L-Glutamate <=> L-Glutamyl 5-phosphate. ATP + L-Glutamate <=> ADP + L-Glutamyl 5-phosphate (R00239, EC 2.7.2.11). Catalysed by glutamate 5-kinase: Theco_1799.
2. L-Glutamyl 5-phosphate <=> L-Glutamate 5-semialdehyde. L-Glutamate 5-semialdehyde + Orthophosphate + NADP+ <=> L-Glutamyl 5-phosphate + NADPH + H+ (R03313, EC 1.2.1.41). Catalysed by glutamate-5-semialdehyde dehydrogenase: Theco_1800.
3. L-Glutamate 5-semialdehyde <=> (S)-1-Pyrroline-5-carboxylate. L-Glutamate 5-semialdehyde <=> (S)-1-Pyrroline-5-carboxylate + H2O (R03314). Non-enzymatic.
4. (S)-1-Pyrroline-5-carboxylate <=> L-Proline. L-Proline + NADP+ <=> (S)-1-Pyrroline-5-carboxylate + NADPH + H+ (R01251, EC 1.5.1.2). Catalysed by pyrroline-5-carboxylate reductase: Theco_1801.

UDP-Glc biosynthesis, Glc => UDP-Glc (module M00549, complete in this genome):
1. alpha-D-Glucose <=> alpha-D-Glucose 6-phosphate. Reaction R01786 (Theco_1248, Theco_1625, Theco_3497), as in step 1 of module M00001.
2. alpha-D-Glucose 6-phosphate <=> D-Glucose 1-phosphate. D-Glucose 1-phosphate <=> alpha-D-Glucose 6-phosphate (R00959, EC 5.4.2.2). Catalysed by phosphoglucomutase: Theco_3831.
3. D-Glucose 1-phosphate <=> UDP-glucose. UTP + D-Glucose 1-phosphate <=> Diphosphate + UDP-glucose (R00289, EC 2.7.7.9). Catalysed by UTP--glucose-1-phosphate uridylyltransferase: Theco_3183, Theco_3245.

Pyruvate oxidation, pyruvate => acetyl-CoA (module M00307, complete in this genome):
1. Pyruvate + Thiamin diphosphate => 2-(alpha-Hydroxyethyl)thiamine diphosphate. Pyruvate + Thiamin diphosphate <=> 2-(alpha-Hydroxyethyl)thiamine diphosphate + CO2 (R00014, EC 1.2.4.1, 2.2.1.6). Catalysed by pyruvate dehydrogenase E1 component subunit alpha: Theco_1719; pyruvate dehydrogenase E1 component subunit beta: Theco_1718; acetolactate synthase I/II/III large subunit: Theco_1015; acetolactate synthase I/III small subunit: Theco_1016.
2. 2-(alpha-Hydroxyethyl)thiamine diphosphate + Enzyme N6-(lipoyl)lysine <=> [Dihydrolipoyllysine-residue acetyltransferase] S-acetyldihydrolipoyllysine + Thiamin diphosphate (R03270, EC 1.2.4.1). Catalysed by pyruvate dehydrogenase E1 component subunit alpha: Theco_1719; pyruvate dehydrogenase E1 component subunit beta: Theco_1718.
3. [Dihydrolipoyllysine-residue acetyltransferase] S-acetyldihydrolipoyllysine => Acetyl-CoA + Enzyme N6-(dihydrolipoyl)lysine. Acetyl-CoA + Enzyme N6-(dihydrolipoyl)lysine <=> CoA + [Dihydrolipoyllysine-residue acetyltransferase] S-acetyldihydrolipoyllysine (R02569, EC 2.3.1.12). Catalysed by pyruvate dehydrogenase E2 component (dihydrolipoyllysine-residue acetyltransferase): Theco_1717.
* Alternative to steps 1-3: Pyruvate <=> Acetyl-CoA. Pyruvate + CoA + NAD+ <=> Acetyl-CoA + CO2 + NADH + H+ (R00209, EC 1.2.1.104). Catalysed by pyruvate dehydrogenase E1 component subunit alpha: Theco_1719; pyruvate dehydrogenase E1 component subunit beta: Theco_1718; dihydrolipoyl dehydrogenase: Theco_1716, Theco_1958; pyruvate dehydrogenase E2 component (dihydrolipoyllysine-residue acetyltransferase): Theco_1717. Alternatively: 2 Reduced ferredoxin + Acetyl-CoA + CO2 + 2 H+ <=> 2 Oxidized ferredoxin + Pyruvate + CoA (R01196, EC 1.2.7.1, 1.2.7.11). Catalysed by pyruvate ferredoxin oxidoreductase alpha subunit: Theco_1702; pyruvate ferredoxin oxidoreductase gamma subunit: Theco_1703; 2-oxoglutarate/2-oxoacid ferredoxin oxidoreductase subunit alpha: Theco_2020; 2-oxoglutarate/2-oxoacid ferredoxin oxidoreductase subunit beta: Theco_2019.
4. Enzyme N6-(dihydrolipoyl)lysine <=> Enzyme N6-(lipoyl)lysine. Reaction R07618 (Theco_1716, Theco_1958), as in step 6 of module M00009.

Phosphatidylethanolamine (PE) biosynthesis, PA => PS => PE (module M00093, complete in this genome):
1. Phosphatidate <=> CDP-diacylglycerol. CTP + Phosphatidate <=> Diphosphate + CDP-diacylglycerol (R01799, EC 2.7.7.41). Catalysed by phosphatidate cytidylyltransferase: Theco_2066.
2. CDP-diacylglycerol <=> Phosphatidylserine. CDP-diacylglycerol + L-Serine <=> CMP + Phosphatidylserine (R01800, EC 2.7.8.8). Catalysed by CDP-diacylglycerol---serine O-phosphatidyltransferase: Theco_0243.
3. Phosphatidylserine <=> Phosphatidylethanolamine. Phosphatidylserine <=> Phosphatidylethanolamine + CO2 (R02055, EC 4.1.1.65). Catalysed by phosphatidylserine decarboxylase: Theco_1135.

Arginine biosynthesis, ornithine => arginine (module M00844, complete in this genome):
1. Carbamoyl phosphate + L-Ornithine <=> L-Citrulline. Carbamoyl phosphate + L-Ornithine <=> Orthophosphate + L-Citrulline (R01398, EC 2.1.3.3). Catalysed by ornithine carbamoyltransferase: Theco_0184.
